1807752.0 (lanl/friendlyNets): Valine, leucine and isoleucine degradation
Organism: Bacteroidales bacterium H4
18 reactions and 11 genes.
The model file names no subsystems; reactions are grouped by the subsystem or pathway that their identifiers have in BiGG, VMH, KEGG or MetaCyc, so a group may be only a fragment of its pathway.

1. Propanoyl-CoA:carbon-dioxide ligase (ADP-forming) (rxn01355_c0), EC 6.4.1.3
   Propionyl-CoA + ATP + H2CO3 -> D-methylmalonyl-CoA + ADP + Phosphate + H+  (cytosol)
   Genes: MDA3823136.1 or MDA3823438.1

2. Methylmalonyl-CoA epimerase (rxn01996_c0), EC 5.1.99.1
   L-methylmalonyl-CoA <-> D-methylmalonyl-CoA  (cytosol)
   Genes: MDA3823480.1

3. 2-methylpropanoyl-CoA:enzyme N6-(dihydrolipoyl)lysine S-(2-methylpropanoyl)transferase (rxn01925_c0), EC 2.3.1.168
   Dihydrolipoamide + Isobutyryl-CoA <-> CoA + S-(2-Methylpropionyl)-dihydrolipoamide  (cytosol)
   Genes: MDA3823079.1

4. rxn07431 (rxn07431_c0), EC 1.2.4.4
   Lipoamide + 2-Methyl-1-hydroxypropyl-TPP <-> TPP + S-(2-Methylpropionyl)-dihydrolipoamide  (cytosol)
   Genes: MDA3822475.1 and MDA3822475.1

5. rxn07434 (rxn07434_c0), EC 1.2.4.4
   3MOP + TPP + H+ -> 2-Methyl-1-hydroxybutyl-TPP + CO2  (cytosol)
   Genes: MDA3822475.1 and MDA3822475.1

6. rxn07435 (rxn07435_c0), EC 1.2.4.4
   Lipoamide + 2-Methyl-1-hydroxybutyl-TPP <-> S-(2-Methylbutanoyl)-dihydrolipoamide-E + TPP  (cytosol)
   Genes: MDA3822475.1 and MDA3822475.1

7. rxn07433 (rxn07433_c0), EC 1.2.4.4
   3-Methyl-1-hydroxybutyl-TPP + Lipoamide <-> S-(3-Methylbutanoyl)-dihydrolipoamide-E + TPP  (cytosol)
   Genes: MDA3822475.1 and MDA3822475.1

8. rxn07430 (rxn07430_c0), EC 1.2.4.4
   TPP + H+ + 3-Methyl-2-oxobutanoate -> CO2 + 2-Methyl-1-hydroxypropyl-TPP  (cytosol)
   Genes: MDA3822475.1 and MDA3822475.1

9. rxn07432 (rxn07432_c0), EC 1.2.4.4
   TPP + H+ + 4MOP -> CO2 + 3-Methyl-1-hydroxybutyl-TPP  (cytosol)
   Genes: MDA3822475.1 and MDA3822475.1

10. 3-methylbutanoyl-CoA:enzyme N6-(dihydrolipoyl)lysine S-(3-methylbutanoyl)transferase (rxn06586_c0), EC 2.3.1.168
   Isovaleryl-CoA + Dihydrolipoamide <-> CoA + S-(3-Methylbutanoyl)-dihydrolipoamide-E  (cytosol)
   Genes: MDA3823079.1

11. (S)-2-methylbutanoyl-CoA:enzyme N6-(dihydrolipoyl)lysine S-(2-methylbutanoyl)transferase (rxn06335_c0), EC 2.3.1.168
   2-Methylbutyryl-CoA + Dihydrolipoamide <-> CoA + S-(2-Methylbutanoyl)-dihydrolipoamide-E  (cytosol)
   Genes: MDA3823079.1

12. (S)-3-Hydroxy-3-methylglutaryl-CoA hydro-lyase (trans-3-methylglutaconyl-CoA-forming) (rxn01504_c0), EC 4.2.1.18
   HMG-CoA <-> 3-Methylglutaconyl-CoA + H2O  (cytosol)
   Genes: MDA3823534.1

13. L-Isoleucine:2-oxoglutarate aminotransferase (rxn01575_c0), EC 2.6.1.42
   L-Isoleucine + 2-Oxoglutarate <-> L-Glutamate + 3MOP  (cytosol)
   Genes: MDA3822937.1

14. L-Valine:2-oxoglutarate aminotransferase (rxn00903_c0), EC 2.6.1.42, 2.6.1.6
   L-Valine + 2-Oxoglutarate <-> L-Glutamate + 3-Methyl-2-oxobutanoate  (cytosol)
   Genes: MDA3822937.1

15. L-Leucine:2-oxoglutarate aminotransferase (rxn00806_c0), EC 2.6.1.42, 2.6.1.6, 2.6.1.67
   2-Oxoglutarate + L-Leucine <-> 4MOP + L-Glutamate  (cytosol)
   Genes: MDA3822937.1

16. (R)-Methylmalonyl-CoA CoA-carbonylmutase (rxn00602_c0), EC 5.4.99.2
   L-methylmalonyl-CoA <-> Succinyl-CoA  (cytosol)
   Genes: MDA3823738.1 or MDA3823739.1

17. 3-Methylcrotonoyl-CoA:carbon-dioxide ligase (ADP-forming) (rxn02889_c0), EC 6.4.1.4
   Dimethylacryloyl-CoA + ATP + H2CO3 -> ADP + Phosphate + H+ + 3-Methylglutaconyl-CoA  (cytosol)
   Genes: MDA3823533.1

18. acetyl-CoA:propanoyl-CoA 2-C-acetyltransferase (rxn00676_c0), EC 2.3.1.16, 2.3.1.9
   Acetyl-CoA + Propionyl-CoA <-> 2-Methylacetoacetyl-CoA + CoA  (cytosol)
   Genes: MDA3822261.1

Genes: MDA3822475.1, MDA3823136.1, MDA3823438.1, MDA3823079.1, MDA3823534.1, MDA3822937.1, MDA3823480.1, MDA3823738.1, MDA3823739.1, MDA3823533.1, MDA3822261.1